# Metabolic pathways - Muribaculum intestinale (part 2 of 5)
KEGG pathway pary01100
Organism: Muribaculum intestinale (Prokaryotes > Bacteria > Bacteroidota > Muribaculum)
Projected from a reference pathway through KEGG orthologs, so not all of it need apply to this organism.

Tryptophan biosynthesis, chorismate => tryptophan (module M00023, complete in this genome):
Step 2: Anthranilate <=> N-(5-Phospho-D-ribosyl)anthranilate. N-(5-Phospho-D-ribosyl)anthranilate + Diphosphate <=> Anthranilate + 5-Phospho-alpha-D-ribose 1-diphosphate (R01073, EC 2.4.2.18). Catalysed by anthranilate phosphoribosyltransferase: A4V02_01690.
Step 3: N-(5-Phospho-D-ribosyl)anthranilate <=> 1-(2-Carboxyphenylamino)-1-deoxy-D-ribulose 5-phosphate (R03509, EC 5.3.1.24). Catalysed by phosphoribosylanthranilate isomerase: A4V02_01700.
Step 4: 1-(2-Carboxyphenylamino)-1-deoxy-D-ribulose 5-phosphate <=> Indoleglycerol phosphate. 1-(2-Carboxyphenylamino)-1-deoxy-D-ribulose 5-phosphate <=> Indoleglycerol phosphate + CO2 + H2O (R03508, EC 4.1.1.48). Catalysed by indole-3-glycerol phosphate synthase: A4V02_01695.
Step 5: Indoleglycerol phosphate <=> L-Tryptophan. L-Serine + Indoleglycerol phosphate <=> L-Tryptophan + D-Glyceraldehyde 3-phosphate + H2O (R02722, EC 4.2.1.20). Catalysed by tryptophan synthase alpha chain: A4V02_01705; tryptophan synthase beta chain: A4V02_01675; tryptophan synthase beta chain: A4V02_00435.

De novo pyrimidine biosynthesis, glutamine (+ PRPP) => UMP (module M00051, complete in this genome):
Step 1: L-Glutamine <=> Carbamoyl phosphate. 2 ATP + L-Glutamine + HCO3- + H2O <=> 2 ADP + Orthophosphate + L-Glutamate + Carbamoyl phosphate (R00575, EC 6.3.5.5). Catalysed by carbamoyl-phosphate synthase large subunit: A4V02_08465, A4V02_10995; carbamoyl-phosphate synthase small subunit: A4V02_08460.
Step 2: Carbamoyl phosphate <=> N-Carbamoyl-L-aspartate. Carbamoyl phosphate + L-Aspartate <=> Orthophosphate + N-Carbamoyl-L-aspartate (R01397, EC 2.1.3.2). Catalysed by aspartate carbamoyltransferase catalytic subunit: A4V02_11500; aspartate carbamoyltransferase regulatory subunit: A4V02_11495.
Step 3: N-Carbamoyl-L-aspartate <=> (S)-Dihydroorotate. (S)-Dihydroorotate + H2O <=> N-Carbamoyl-L-aspartate (R01993, EC 3.5.2.3). Catalysed by dihydroorotase: A4V02_04885.
Step 4: (S)-Dihydroorotate <=> Orotate. (S)-Dihydroorotate + NAD+ <=> Orotate + H+ + NADH (R01869, EC 1.3.1.14). Catalysed by dihydroorotate dehydrogenase electron transfer subunit: A4V02_07015; dihydroorotate dehydrogenase (NAD+) catalytic subunit: A4V02_07020.
Step 5: Orotate + 5-Phospho-alpha-D-ribose 1-diphosphate <=> Orotidine 5'-phosphate. Orotidine 5'-phosphate + Diphosphate <=> Orotate + 5-Phospho-alpha-D-ribose 1-diphosphate (R01870, EC 2.4.2.10). Catalysed by orotate phosphoribosyltransferase: A4V02_02380.
Step 6: Orotidine 5'-phosphate <=> UMP. Orotidine 5'-phosphate <=> UMP + CO2 (R00965, EC 4.1.1.23). Catalysed by orotidine-5'-phosphate decarboxylase: A4V02_07330.

Guanine ribonucleotide biosynthesis, IMP => GDP,GTP (module M00050, complete in this genome):
Step 1: IMP <=> Xanthosine 5'-phosphate. IMP + NAD+ + H2O <=> Xanthosine 5'-phosphate + NADH + H+ (R01130, EC 1.1.1.205). Catalysed by IMP dehydrogenase: A4V02_03125.
Step 2: Xanthosine 5'-phosphate <=> GMP. ATP + Xanthosine 5'-phosphate + Ammonia <=> AMP + Diphosphate + GMP (R01230, EC 6.3.5.2). Catalysed by GMP synthase (glutamine-hydrolysing): A4V02_00095. Alternatively: ATP + Xanthosine 5'-phosphate + L-Glutamine + H2O <=> AMP + Diphosphate + GMP + L-Glutamate (R01231, EC 6.3.5.2). Catalysed by GMP synthase (glutamine-hydrolysing): A4V02_00095.
Step 3: GMP <=> GDP. ATP + GMP <=> ADP + GDP (R00332, EC 2.7.4.8). Catalysed by guanylate kinase: A4V02_07495.
Step 4: GDP <=> GTP. ATP + GDP <=> ADP + GTP (R00330, EC 2.7.4.6). Catalysed by nucleoside-diphosphate kinase: A4V02_10245.

Pyrimidine ribonucleotide biosynthesis, UMP => UDP/UTP,CDP/CTP (module M00052, complete in this genome):
Step 1: UMP <=> UDP. ATP + UMP <=> ADP + UDP (R00158, EC 2.7.4.22). Catalysed by uridylate kinase: A4V02_10540.
Step 2: UDP <=> UTP. ATP + UDP <=> ADP + UTP (R00156, EC 2.7.4.6). Catalysed by nucleoside-diphosphate kinase: A4V02_10245.
Step 3: UTP <=> CTP. ATP + UTP + Ammonia <=> ADP + Orthophosphate + CTP (R00571, EC 6.3.4.2). Catalysed by CTP synthase: A4V02_00140. Alternatively: ATP + UTP + L-Glutamine + H2O <=> ADP + Orthophosphate + CTP + L-Glutamate (R00573, EC 6.3.4.2). Catalysed by CTP synthase: A4V02_00140.
Step 4: CTP <=> CDP. ATP + CDP <=> ADP + CTP (R00570, EC 2.7.4.6). Catalysed by nucleoside-diphosphate kinase: A4V02_10245.

NAD biosynthesis, aspartate => quinolinate => NAD (module M00115, complete in this genome):
Step 1: L-Aspartate <=> Iminoaspartate. L-Aspartate + Oxygen <=> Iminoaspartate + Hydrogen peroxide (R00481, EC 1.4.3.16). Catalysed by L-aspartate oxidase: A4V02_11975.
Step 2: Iminoaspartate <=> Quinolinate. Quinolinate + 2 H2O + Orthophosphate <=> Iminoaspartate + Glycerone phosphate (R04292, EC 2.5.1.72). Catalysed by quinolinate synthase: A4V02_12020.
Step 3: Quinolinate <=> Nicotinate D-ribonucleotide. Nicotinate D-ribonucleotide + Diphosphate + CO2 <=> Quinolinate + 5-Phospho-alpha-D-ribose 1-diphosphate (R03348, EC 2.4.2.19). Catalysed by nicotinate-nucleotide pyrophosphorylase (carboxylating): A4V02_07035.
Step 4: Nicotinate D-ribonucleotide <=> Deamino-NAD+. ATP + Nicotinate D-ribonucleotide <=> Diphosphate + Deamino-NAD+ (R03005, EC 2.7.7.18). Catalysed by nicotinate-nucleotide adenylyltransferase: A4V02_07490.
Step 5: Deamino-NAD+ <=> NAD+. ATP + Deamino-NAD+ + L-Glutamine + H2O <=> AMP + Diphosphate + NAD+ + L-Glutamate (R00257, EC 6.3.5.1). Catalysed by NAD+ synthase (glutamine-hydrolysing): A4V02_09905.

Coenzyme A biosynthesis, pantothenate => CoA (module M00120, complete in this genome):
Step 1: Pantothenate <=> D-4'-Phosphopantothenate. ATP + Pantothenate <=> ADP + D-4'-Phosphopantothenate (R03018, EC 2.7.1.33). Catalysed by type III pantothenate kinase: A4V02_13230.
Step 2: D-4'-Phosphopantothenate <=> (R)-4'-Phosphopantothenoyl-L-cysteine. CTP + D-4'-Phosphopantothenate + L-Cysteine <=> CMP + Diphosphate + (R)-4'-Phosphopantothenoyl-L-cysteine (R04231, EC 6.3.2.5). Catalysed by phosphopantothenoylcysteine decarboxylase / phosphopantothenate---cysteine ligase: A4V02_08090.
Step 3: (R)-4'-Phosphopantothenoyl-L-cysteine <=> Pantetheine 4'-phosphate. (R)-4'-Phosphopantothenoyl-L-cysteine <=> Pantetheine 4'-phosphate + CO2 (R03269, EC 4.1.1.36). Catalysed by phosphopantothenoylcysteine decarboxylase / phosphopantothenate---cysteine ligase: A4V02_08090.
Step 4: Pantetheine 4'-phosphate <=> Dephospho-CoA. ATP + Pantetheine 4'-phosphate <=> Diphosphate + Dephospho-CoA (R03035, EC 2.7.7.3). Catalysed by pantetheine-phosphate adenylyltransferase: A4V02_04275.
Step 5: Dephospho-CoA <=> CoA. ATP + Dephospho-CoA <=> ADP + CoA (R00130, EC 2.7.1.24). Catalysed by dephospho-CoA kinase: A4V02_08980.

Biotin biosynthesis, pimeloyl-ACP/CoA => biotin (module M00123, complete in this genome):
Step 1: Pimeloyl-[acyl-carrier protein] <=> 8-Amino-7-oxononanoate. Pimeloyl-[acyl-carrier protein] + L-Alanine <=> 8-Amino-7-oxononanoate + Acyl-carrier protein + CO2 (R10124, EC 2.3.1.47). Catalysed by 8-amino-7-oxononanoate synthase: A4V02_07040.
Step 2: New starting compound: Pimeloyl-CoA <=> 8-Amino-7-oxononanoate. Pimeloyl-CoA + L-Alanine <=> 8-Amino-7-oxononanoate + CoA + CO2 (R03210, EC 2.3.1.47). Catalysed by 8-amino-7-oxononanoate synthase: A4V02_07040.
Step 3: 8-Amino-7-oxononanoate <=> 7,8-Diaminononanoate. S-Adenosyl-L-methionine + 8-Amino-7-oxononanoate <=> S-Adenosyl-4-methylthio-2-oxobutanoate + 7,8-Diaminononanoate (R03231, EC 2.6.1.62). Catalysed by adenosylmethionine---8-amino-7-oxononanoate aminotransferase: A4V02_08540.
Step 4: 7,8-Diaminononanoate <=> Dethiobiotin. ATP + 7,8-Diaminononanoate + CO2 <=> ADP + Orthophosphate + Dethiobiotin (R03182, EC 6.3.3.3). Catalysed by dethiobiotin synthetase: A4V02_07050.
Step 5: Dethiobiotin <=> Biotin. Dethiobiotin + Sulfur donor + 2 S-Adenosyl-L-methionine + 2 e- + 2 H+ <=> Biotin + 2 L-Methionine + 2 5'-Deoxyadenosine (R01078, EC 2.8.1.6). Catalysed by biotin synthase: A4V02_10090.

Galacturonate degradation, bacteria, galacturonate => pyruvate + glyceraldehyde-3P (module M00631, complete in this genome):
Step 1: D-Galacturonate <=> D-Tagaturonate (R01983, EC 5.3.1.12). Catalysed by glucuronate isomerase: A4V02_03075.
Step 2: D-Tagaturonate <=> D-Altronate. D-Altronate + NAD+ <=> D-Tagaturonate + NADH + H+ (R02555, EC 1.1.1.58). Catalysed by tagaturonate reductase: A4V02_03065.
Step 3: D-Altronate <=> 2-Dehydro-3-deoxy-D-gluconate. D-Altronate <=> 2-Dehydro-3-deoxy-D-gluconate + H2O (R01540, EC 4.2.1.7). Catalysed by altronate hydrolase: A4V02_03070.
Step 4: 2-Dehydro-3-deoxy-D-gluconate <=> 2-Dehydro-3-deoxy-6-phospho-D-gluconate. ATP + 2-Dehydro-3-deoxy-D-gluconate <=> ADP + 2-Dehydro-3-deoxy-6-phospho-D-gluconate (R01541, EC 2.7.1.45). Catalysed by 2-dehydro-3-deoxygluconokinase: A4V02_05020.
Step 5: 2-Dehydro-3-deoxy-6-phospho-D-gluconate <=> Pyruvate + D-Glyceraldehyde 3-phosphate. 2-Dehydro-3-deoxy-6-phospho-D-gluconate <=> D-Glyceraldehyde 3-phosphate + Pyruvate (R05605, EC 4.1.2.14). Catalysed by 2-dehydro-3-deoxyphosphogluconate aldolase / (4S)-4-hydroxy-2-oxoglutarate aldolase: A4V02_05025.

Adenine ribonucleotide biosynthesis, IMP => ADP,ATP (module M00049, complete in this genome):
Step 1: IMP <=> N6-(1,2-Dicarboxyethyl)-AMP. GTP + IMP + L-Aspartate <=> GDP + Orthophosphate + N6-(1,2-Dicarboxyethyl)-AMP (R01135, EC 6.3.4.4). Catalysed by adenylosuccinate synthase: A4V02_07805.
Step 2: N6-(1,2-Dicarboxyethyl)-AMP <=> AMP. N6-(1,2-Dicarboxyethyl)-AMP <=> Fumarate + AMP (R01083, EC 4.3.2.2). Catalysed by adenylosuccinate lyase: A4V02_02485.
Step 3: AMP <=> ADP. ATP + AMP <=> 2 ADP (R00127, EC 2.7.4.3). Catalysed by adenylate kinase: A4V02_07675.
Step 4: ADP <=> ATP. ATP + NDP <=> ADP + Nucleoside triphosphate (R00331, EC 2.7.4.6). Catalysed by nucleoside-diphosphate kinase: A4V02_10245.

CMP-KDO biosynthesis, ribulose-5P => CMP-KDO (module M00063, complete in this genome):
Step 1: D-Ribulose 5-phosphate <=> D-Arabinose 5-phosphate. D-Arabinose 5-phosphate <=> D-Ribulose 5-phosphate (R01530, EC 5.3.1.13). Catalysed by arabinose-5-phosphate isomerase: A4V02_10815.
Step 2: D-Arabinose 5-phosphate <=> 3-Deoxy-D-manno-octulosonate 8-phosphate. 3-Deoxy-D-manno-octulosonate 8-phosphate + Orthophosphate <=> Phosphoenolpyruvate + D-Arabinose 5-phosphate + H2O (R03254, EC 2.5.1.55). Catalysed by 2-dehydro-3-deoxyphosphooctonate aldolase (KDO 8-P synthase): A4V02_08190.
Step 3: 3-Deoxy-D-manno-octulosonate 8-phosphate <=> 3-Deoxy-D-manno-octulosonate. 3-Deoxy-D-manno-octulosonate 8-phosphate + H2O <=> 3-Deoxy-D-manno-octulosonate + Orthophosphate (R03350, EC 3.1.3.45). Catalysed by 3-deoxy-D-manno-octulosonate 8-phosphate phosphatase (KDO 8-P phosphatase): A4V02_09050.
Step 4: 3-Deoxy-D-manno-octulosonate <=> CMP-3-deoxy-D-manno-octulosonate. CTP + 3-Deoxy-D-manno-octulosonate <=> Diphosphate + CMP-3-deoxy-D-manno-octulosonate (R03351, EC 2.7.7.38). Catalysed by 3-deoxy-manno-octulosonate cytidylyltransferase (CMP-KDO synthetase): A4V02_04080.

Glycine cleavage system (module M00621, complete in this genome):
Step 1: Glycine + Lipoylprotein <=> [Protein]-S8-aminomethyldihydrolipoyllysine + CO2 (R03425, EC 1.4.4.2). Catalysed by glycine cleavage system P protein (glycine dehydrogenase) subunit 1: A4V02_05880; glycine cleavage system P protein (glycine dehydrogenase) subunit 2: A4V02_05875.
Step 2: [Protein]-S8-aminomethyldihydrolipoyllysine + Tetrahydrofolate <=> Dihydrolipoylprotein + 5,10-Methylenetetrahydrofolate + Ammonia (R04125, EC 2.1.2.10). Catalysed by glycine cleavage system T protein (aminomethyltransferase): A4V02_05890.
Step 3: Dihydrolipoylprotein <=> Lipoylprotein. Dihydrolipoylprotein + NAD+ <=> Lipoylprotein + NADH + H+ (R03815, EC 1.8.1.4). Catalysed by dihydrolipoyl dehydrogenase: A4V02_05870.
Step 4: From the substrate of step 2: Glycine + Tetrahydrofolate <=> Ammonia + 5,10-Methylenetetrahydrofolate. Glycine + Tetrahydrofolate + NAD+ <=> 5,10-Methylenetetrahydrofolate + Ammonia + CO2 + NADH + H+ (R01221, EC 1.4.1.27). Catalysed by glycine cleavage system P protein (glycine dehydrogenase) subunit 1: A4V02_05880; glycine cleavage system P protein (glycine dehydrogenase) subunit 2: A4V02_05875; dihydrolipoyl dehydrogenase: A4V02_05870; glycine cleavage system T protein (aminomethyltransferase): A4V02_05890; glycine cleavage system H protein: A4V02_05885.

Leucine biosynthesis, 2-oxoisovalerate => 2-oxoisocaproate (module M00432, complete in this genome):
Step 1: 3-Methyl-2-oxobutanoic acid + Acetyl-CoA <=> alpha-Isopropylmalate. alpha-Isopropylmalate + CoA <=> Acetyl-CoA + 3-Methyl-2-oxobutanoic acid + H2O (R01213, EC 2.3.3.13). Catalysed by 2-isopropylmalate synthase: A4V02_04215.
Step 2: alpha-Isopropylmalate => (2R,3S)-3-Isopropylmalate. alpha-Isopropylmalate <=> 2-Isopropylmaleate + H2O (R03968, EC 4.2.1.33). Catalysed by 3-isopropylmalate/(R)-2-methylmalate dehydratase large subunit: A4V02_04220; 3-isopropylmalate/(R)-2-methylmalate dehydratase small subunit: A4V02_04225. Then: (2R,3S)-3-Isopropylmalate <=> 2-Isopropylmaleate + H2O (R04001, EC 4.2.1.33). Catalysed by 3-isopropylmalate/(R)-2-methylmalate dehydratase large subunit: A4V02_04220; 3-isopropylmalate/(R)-2-methylmalate dehydratase small subunit: A4V02_04225.
Step 3: (2R,3S)-3-Isopropylmalate <=> 4-Methyl-2-oxopentanoate. (2R,3S)-3-Isopropylmalate + NAD+ <=> (2S)-2-Isopropyl-3-oxosuccinate + NADH + H+ (R04426, EC 1.1.1.85). Catalysed by 3-isopropylmalate dehydrogenase: A4V02_04230. Then: 4-Methyl-2-oxopentanoate + CO2 <=> (2S)-2-Isopropyl-3-oxosuccinate (R01652). Non-enzymatic.

Pyruvate oxidation, pyruvate => acetyl-CoA (module M00307, complete in this genome):
Step 1: Pyruvate + Thiamin diphosphate => 2-(alpha-Hydroxyethyl)thiamine diphosphate. Pyruvate + Thiamin diphosphate <=> 2-(alpha-Hydroxyethyl)thiamine diphosphate + CO2 (R00014, EC 2.2.1.6). Catalysed by acetolactate synthase I/II/III large subunit: A4V02_12625; acetolactate synthase I/III small subunit: A4V02_12630.
Step 2: 2-(alpha-Hydroxyethyl)thiamine diphosphate + Enzyme N6-(lipoyl)lysine => [Dihydrolipoyllysine-residue acetyltransferase] S-acetyldihydrolipoyllysine + Thiamin diphosphate. Reaction R03270. No gene is listed for this step.
Step 3: [Dihydrolipoyllysine-residue acetyltransferase] S-acetyldihydrolipoyllysine => Acetyl-CoA + Enzyme N6-(dihydrolipoyl)lysine. Reaction R02569. No gene is listed for this step.
  Alternative to steps 1-3: Pyruvate <=> Acetyl-CoA. Pyruvate + CoA + NAD+ <=> Acetyl-CoA + CO2 + NADH + H+ (R00209, EC 1.2.1.104). Catalysed by dihydrolipoyl dehydrogenase: A4V02_05870. Alternatively: 2 Reduced ferredoxin + Acetyl-CoA + CO2 + 2 H+ <=> 2 Oxidized ferredoxin + Pyruvate + CoA (R01196, EC 1.2.7.1, 1.2.7.11). Catalysed by 2-oxoglutarate/2-oxoacid ferredoxin oxidoreductase subunit alpha: A4V02_02515, A4V02_04890; 2-oxoglutarate/2-oxoacid ferredoxin oxidoreductase subunit beta: A4V02_02510, A4V02_04895; pyruvate-ferredoxin/flavodoxin oxidoreductase: A4V02_00355. Alternatively: Pyruvate + CoA + Oxidized flavodoxin <=> Acetyl-CoA + CO2 + Reduced flavodoxin (R10866, EC 1.2.8.1). Catalysed by pyruvate-ferredoxin/flavodoxin oxidoreductase: A4V02_00355.
Step 4: Enzyme N6-(dihydrolipoyl)lysine <=> Enzyme N6-(lipoyl)lysine. Enzyme N6-(dihydrolipoyl)lysine + NAD+ <=> Enzyme N6-(lipoyl)lysine + NADH + H+ (R07618, EC 1.8.1.4). Catalysed by dihydrolipoyl dehydrogenase: A4V02_05870.

dTDP-L-Rha biosynthesis, Glc-1P => dTDP-L-Rha (module M00793, complete in this genome):
Step 1: D-Glucose 1-phosphate <=> dTDP-glucose. dTTP + D-Glucose 1-phosphate <=> Diphosphate + dTDP-glucose (R02328, EC 2.7.7.24). Catalysed by glucose-1-phosphate thymidylyltransferase: A4V02_10530.
Step 2: dTDP-glucose <=> dTDP-4-oxo-6-deoxy-D-glucose. dTDP-glucose <=> dTDP-4-oxo-6-deoxy-D-glucose + H2O (R06513, EC 4.2.1.46). Catalysed by dTDP-glucose 4,6-dehydratase: A4V02_01315.
Step 3: dTDP-4-oxo-6-deoxy-D-glucose <=> dTDP-4-dehydro-beta-L-rhamnose (R06514, EC 5.1.3.13). Catalysed by dTDP-4-dehydrorhamnose 3,5-epimerase: A4V02_06635.
Step 4: dTDP-4-dehydro-beta-L-rhamnose <=> dTDP-L-rhamnose. dTDP-L-rhamnose + NADP+ <=> dTDP-4-dehydro-beta-L-rhamnose + NADPH + H+ (R02777, EC 1.1.1.133). Catalysed by dTDP-4-dehydrorhamnose reductase: A4V02_06720.

Serine biosynthesis, glycerate-3P => serine (module M00020, complete in this genome):
Step 1: 3-Phospho-D-glycerate <=> 3-Phosphonooxypyruvate. 3-Phospho-D-glycerate + NAD+ <=> 3-Phosphonooxypyruvate + NADH + H+ (R01513, EC 1.1.1.95). Catalysed by D-3-phosphoglycerate dehydrogenase / 2-oxoglutarate reductase: A4V02_07555.
Step 2: 3-Phosphonooxypyruvate <=> O-Phospho-L-serine. O-Phospho-L-serine + 2-Oxoglutarate <=> 3-Phosphonooxypyruvate + L-Glutamate (R04173, EC 2.6.1.52). Catalysed by phosphoserine aminotransferase: A4V02_07560.
Step 3: O-Phospho-L-serine <=> L-Serine. O-Phospho-L-serine + H2O <=> L-Serine + Orthophosphate (R00582, EC 3.1.3.3). Catalysed by phosphoserine phosphatase: A4V02_02980.

Proline biosynthesis, glutamate => proline (module M00015, complete in this genome):
Step 1: L-Glutamate <=> L-Glutamyl 5-phosphate. ATP + L-Glutamate <=> ADP + L-Glutamyl 5-phosphate (R00239, EC 2.7.2.11). Catalysed by glutamate 5-kinase: A4V02_13610.
Step 2: L-Glutamyl 5-phosphate <=> L-Glutamate 5-semialdehyde. L-Glutamate 5-semialdehyde + Orthophosphate + NADP+ <=> L-Glutamyl 5-phosphate + NADPH + H+ (R03313, EC 1.2.1.41). Catalysed by glutamate-5-semialdehyde dehydrogenase: A4V02_13620.
Step 3: L-Glutamate 5-semialdehyde <=> (S)-1-Pyrroline-5-carboxylate. L-Glutamate 5-semialdehyde <=> (S)-1-Pyrroline-5-carboxylate + H2O (R03314). Non-enzymatic.
Step 4: (S)-1-Pyrroline-5-carboxylate <=> L-Proline. L-Proline + NADP+ <=> (S)-1-Pyrroline-5-carboxylate + NADPH + H+ (R01251, EC 1.5.1.2). Catalysed by pyrroline-5-carboxylate reductase: A4V02_12335.

Phosphatidylethanolamine (PE) biosynthesis, PA => PS => PE (module M00093, complete in this genome):
Step 1: Phosphatidate <=> CDP-diacylglycerol. CTP + Phosphatidate <=> Diphosphate + CDP-diacylglycerol (R01799, EC 2.7.7.41). Catalysed by phosphatidate cytidylyltransferase: A4V02_09340.
Step 2: CDP-diacylglycerol <=> Phosphatidylserine. CDP-diacylglycerol + L-Serine <=> CMP + Phosphatidylserine (R01800, EC 2.7.8.8). Catalysed by CDP-diacylglycerol---serine O-phosphatidyltransferase: A4V02_12725.
Step 3: Phosphatidylserine <=> Phosphatidylethanolamine. Phosphatidylserine <=> Phosphatidylethanolamine + CO2 (R02055, EC 4.1.1.65). Catalysed by phosphatidylserine decarboxylase: A4V02_12730.

GDP-Man biosynthesis, Fru-6P => GDP-Man (module M01000, complete in this genome):
Step 1: D-Fructose 6-phosphate <=> D-Mannose 6-phosphate. D-Mannose 6-phosphate <=> D-Fructose 6-phosphate (R00772, EC 5.3.1.8). Catalysed by mannose-6-phosphate isomerase: A4V02_09735.
Step 2: D-Mannose 6-phosphate <=> D-Mannose 1-phosphate (R01818, EC 5.4.2.8). Catalysed by phosphomannomutase: A4V02_09305.
Step 3: D-Mannose 1-phosphate <=> GDP-mannose. GTP + D-Mannose 1-phosphate <=> Diphosphate + GDP-mannose (R00885, EC 2.7.7.13). Catalysed by mannose-1-phosphate guanylyltransferase: A4V02_11345.

Cysteine biosynthesis, serine => cysteine (module M00021, complete in this genome):
Step 1: L-Serine <=> O-Acetyl-L-serine. L-Serine + Acetyl-CoA <=> O-Acetyl-L-serine + CoA (R00586, EC 2.3.1.30). Catalysed by serine O-acetyltransferase: A4V02_11075.
Step 2: O-Acetyl-L-serine + Hydrogen sulfide <=> L-Cysteine. O-Acetyl-L-serine + Hydrogen sulfide <=> L-Cysteine + Acetate (R00897, EC 2.5.1.47). Catalysed by cysteine synthase: A4V02_01660.

Phosphate acetyltransferase-acetate kinase pathway, acetyl-CoA => acetate (module M00579, complete in this genome):
Step 1: Acetyl-CoA <=> Acetyl phosphate. Acetyl-CoA + Orthophosphate <=> CoA + Acetyl phosphate (R00230, EC 2.3.1.8). Catalysed by phosphate acetyltransferase: A4V02_06730.
Step 2: Acetyl phosphate <=> Acetate. ATP + Acetate <=> ADP + Acetyl phosphate (R00315, EC 2.7.2.1). Catalysed by acetate kinase: A4V02_06735.

CAM (Crassulacean acid metabolism), light (module M00169, complete in this genome):
Step 1: (S)-Malate <=> Pyruvate + CO2. (S)-Malate + NADP+ <=> Pyruvate + CO2 + NADPH + H+ (R00216, EC 1.1.1.40). Catalysed by malate dehydrogenase (oxaloacetate-decarboxylating)(NADP+): A4V02_13435.
Step 2: Pyruvate <=> Phosphoenolpyruvate. ATP + Pyruvate + Orthophosphate <=> AMP + Phosphoenolpyruvate + Diphosphate (R00206, EC 2.7.9.1). Catalysed by pyruvate, orthophosphate dikinase: A4V02_06535.

Glycogen degradation, glycogen => glucose-6P (module M00855, complete in this genome):
Step 1: Starch <=> D-Glucose 1-phosphate. Starch + Orthophosphate <=> Amylose + D-Glucose 1-phosphate (R02111, EC 2.4.1.1). Catalysed by glycogen phosphorylase: A4V02_02665; 4-alpha-glucanotransferase: A4V02_02195; pullulanase: A4V02_08700.
Step 2: D-Glucose 1-phosphate <=> D-Glucose 6-phosphate (R08639, EC 5.4.2.2). Catalysed by phosphoglucomutase: A4V02_08050.

GDP-L-Fuc biosynthesis, GDP-Man => GDP-L-Fuc (module M01016, complete in this genome):
Step 1: GDP-mannose <=> GDP-4-dehydro-6-deoxy-D-mannose. GDP-mannose <=> GDP-4-dehydro-6-deoxy-D-mannose + H2O (R00888, EC 4.2.1.47). Catalysed by GDPmannose 4,6-dehydratase: A4V02_01320.
Step 2: GDP-4-dehydro-6-deoxy-D-mannose <=> GDP-L-fucose. GDP-L-fucose + NADP+ <=> GDP-4-dehydro-6-deoxy-D-mannose + NADPH + H+ (R05692, EC 1.1.1.271). Catalysed by GDP-L-fucose synthase: A4V02_05135.

De novo purine biosynthesis, PRPP + glutamine => IMP (module M00048, partly present):
Step 1: 5-Phospho-alpha-D-ribose 1-diphosphate + L-Glutamine <=> 5-Phosphoribosylamine. 5-Phosphoribosylamine + Diphosphate + L-Glutamate <=> L-Glutamine + 5-Phospho-alpha-D-ribose 1-diphosphate + H2O (R01072, EC 2.4.2.14). Catalysed by amidophosphoribosyltransferase: A4V02_04795, A4V02_07595.
Step 2: 5-Phosphoribosylamine <=> 5'-Phosphoribosylglycinamide. ATP + 5-Phosphoribosylamine + Glycine <=> ADP + Orthophosphate + 5'-Phosphoribosylglycinamide (R04144, EC 6.3.4.13). Catalysed by phosphoribosylamine---glycine ligase: A4V02_11065.
Step 3: 5'-Phosphoribosylglycinamide <=> 5'-Phosphoribosyl-N-formylglycinamide. 10-Formyltetrahydrofolate + 5'-Phosphoribosylglycinamide <=> Tetrahydrofolate + 5'-Phosphoribosyl-N-formylglycinamide (R04325, EC 2.1.2.2). Catalysed by phosphoribosylglycinamide formyltransferase 1: A4V02_12380. Alternatively: Formate + ATP + 5'-Phosphoribosylglycinamide <=> ADP + Orthophosphate + 5'-Phosphoribosyl-N-formylglycinamide (R06974, EC 6.3.1.21). Catalysed by phosphoribosylglycinamide formyltransferase 2: A4V02_01500.
Step 4: 5'-Phosphoribosyl-N-formylglycinamide <=> 2-(Formamido)-N1-(5'-phosphoribosyl)acetamidine. ATP + 5'-Phosphoribosyl-N-formylglycinamide + L-Glutamine + H2O <=> ADP + Orthophosphate + 2-(Formamido)-N1-(5'-phosphoribosyl)acetamidine + L-Glutamate (R04463, EC 6.3.5.3). Catalysed by phosphoribosylformylglycinamidine synthase: A4V02_04790.
Step 5: 2-(Formamido)-N1-(5'-phosphoribosyl)acetamidine <=> Aminoimidazole ribotide. ATP + 2-(Formamido)-N1-(5'-phosphoribosyl)acetamidine <=> ADP + Orthophosphate + Aminoimidazole ribotide (R04208, EC 6.3.3.1). Catalysed by phosphoribosylformylglycinamidine cyclo-ligase: A4V02_09345.
Step 6: Aminoimidazole ribotide <=> 5-Carboxyamino-1-(5-phospho-D-ribosyl)imidazole. Reaction R07404. No gene is listed for this step.
Step 7: 5-Carboxyamino-1-(5-phospho-D-ribosyl)imidazole <=> 1-(5-Phospho-D-ribosyl)-5-amino-4-imidazolecarboxylate (R07405, EC 5.4.99.18). Catalysed by 5-(carboxyamino)imidazole ribonucleotide mutase: A4V02_08390.
Step 8: 1-(5-Phospho-D-ribosyl)-5-amino-4-imidazolecarboxylate <=> 1-(5'-Phosphoribosyl)-5-amino-4-(N-succinocarboxamide)-imidazole. ATP + 1-(5-Phospho-D-ribosyl)-5-amino-4-imidazolecarboxylate + L-Aspartate <=> ADP + Orthophosphate + 1-(5'-Phosphoribosyl)-5-amino-4-(N-succinocarboxamide)-imidazole (R04591, EC 6.3.2.6). Catalysed by phosphoribosylaminoimidazole-succinocarboxamide synthase: A4V02_02495.
Step 9: 1-(5'-Phosphoribosyl)-5-amino-4-(N-succinocarboxamide)-imidazole <=> 1-(5'-Phosphoribosyl)-5-amino-4-imidazolecarboxamide. 1-(5'-Phosphoribosyl)-5-amino-4-(N-succinocarboxamide)-imidazole <=> Fumarate + 1-(5'-Phosphoribosyl)-5-amino-4-imidazolecarboxamide (R04559, EC 4.3.2.2). Catalysed by adenylosuccinate lyase: A4V02_02485.
Step 10: 1-(5'-Phosphoribosyl)-5-amino-4-imidazolecarboxamide <=> 1-(5'-Phosphoribosyl)-5-formamido-4-imidazolecarboxamide. 10-Formyltetrahydrofolate + 1-(5'-Phosphoribosyl)-5-amino-4-imidazolecarboxamide <=> Tetrahydrofolate + 1-(5'-Phosphoribosyl)-5-formamido-4-imidazolecarboxamide (R04560, EC 2.1.2.3). Catalysed by phosphoribosylaminoimidazolecarboxamide formyltransferase / IMP cyclohydrolase: A4V02_04350.
Step 11: 1-(5'-Phosphoribosyl)-5-formamido-4-imidazolecarboxamide <=> IMP. IMP + H2O <=> 1-(5'-Phosphoribosyl)-5-formamido-4-imidazolecarboxamide (R01127, EC 3.5.4.10). Catalysed by phosphoribosylaminoimidazolecarboxamide formyltransferase / IMP cyclohydrolase: A4V02_04350.

Reductive pentose phosphate cycle (Calvin cycle) (module M00165, partly present):
Step 1: CO2 + D-Ribulose 1,5-bisphosphate <=> 3-Phospho-D-glycerate. Reaction R00024. No gene is listed for this step.
Step 2: 3-Phospho-D-glycerate <=> 3-Phospho-D-glyceroyl phosphate. Reaction R01512 (A4V02_07325), as in step 7 of module M00001.
Step 3: 3-Phospho-D-glyceroyl phosphate <=> D-Glyceraldehyde 3-phosphate. Reaction R01061 (A4V02_11815), as in step 6 of module M00001.
Step 4: D-Glyceraldehyde 3-phosphate <=> Glycerone phosphate. Reaction R01015 (A4V02_04980), as in step 5 of module M00001.
Step 5: D-Glyceraldehyde 3-phosphate + Glycerone phosphate <=> D-Fructose 1,6-bisphosphate. Reaction R01068 (A4V02_09805), as in step 4 of module M00001.
Step 6: D-Fructose 1,6-bisphosphate <=> D-Fructose 6-phosphate. Reaction R00762 (A4V02_05390), as in step 8 of module M00003.
Step 7: D-Fructose 6-phosphate + D-Glyceraldehyde 3-phosphate <=> D-Erythrose 4-phosphate + D-Xylulose 5-phosphate (R01067, EC 2.2.1.1). Catalysed by transketolase: A4V02_00245.
Step 8: D-Erythrose 4-phosphate + Glycerone phosphate <=> Sedoheptulose 1,7-bisphosphate. Sedoheptulose 1,7-bisphosphate <=> Glycerone phosphate + D-Erythrose 4-phosphate (R01829, EC 4.1.2.13). Catalysed by fructose-bisphosphate aldolase, class II: A4V02_09805.
Step 9: From the product of step 7: D-Erythrose 4-phosphate + D-Fructose 6-phosphate <=> Sedoheptulose 7-phosphate + D-Glyceraldehyde 3-phosphate. Reaction R08575. No gene is listed for this step.
Step 10: From the product of step 8: Sedoheptulose 1,7-bisphosphate <=> Sedoheptulose 7-phosphate. Reaction R01845. No gene is listed for this step.
Step 11: Sedoheptulose 7-phosphate + D-Glyceraldehyde 3-phosphate <=> D-Ribose 5-phosphate + D-Xylulose 5-phosphate (R01641, EC 2.2.1.1). Catalysed by transketolase: A4V02_00245.
Step 12: D-Ribose 5-phosphate <=> D-Ribulose 5-phosphate (R01056, EC 5.3.1.6). Catalysed by ribose 5-phosphate isomerase B: A4V02_11935.
Step 13: From the product of step 11: D-Xylulose 5-phosphate <=> D-Ribulose 5-phosphate. D-Ribulose 5-phosphate <=> D-Xylulose 5-phosphate (R01529, EC 5.1.3.1). Catalysed by ribulose-phosphate 3-epimerase: A4V02_06965.
Step 14: D-Ribulose 5-phosphate <=> D-Ribulose 1,5-bisphosphate. Reaction R01523. No gene is listed for this step.

KDO2-lipid A biosynthesis, Raetz pathway, LpxL-LpxM type (module M00060, partly present):
Step 1: UDP-N-acetyl-alpha-D-glucosamine <=> UDP-3-O-(3-hydroxytetradecanoyl)-N-acetylglucosamine. (3R)-3-Hydroxytetradecanoyl-[acyl-carrier protein] + UDP-N-acetyl-alpha-D-glucosamine <=> Acyl-carrier protein + UDP-3-O-(3-hydroxytetradecanoyl)-N-acetylglucosamine (R04567, EC 2.3.1.129). Catalysed by UDP-N-acetylglucosamine acyltransferase: A4V02_08440.
Step 2: UDP-3-O-(3-hydroxytetradecanoyl)-N-acetylglucosamine <=> UDP-3-O-(3-hydroxytetradecanoyl)-D-glucosamine. UDP-3-O-(3-hydroxytetradecanoyl)-N-acetylglucosamine + H2O <=> UDP-3-O-(3-hydroxytetradecanoyl)-D-glucosamine + Acetate (R04587, EC 3.5.1.108). Catalysed by UDP-3-O-[3-hydroxymyristoyl] N-acetylglucosamine deacetylase / 3-hydroxyacyl-[acyl-carrier-protein] dehydratase: A4V02_08445.
Step 3: UDP-3-O-(3-hydroxytetradecanoyl)-D-glucosamine <=> UDP-2,3-bis(3-hydroxytetradecanoyl)glucosamine. UDP-3-O-(3-hydroxytetradecanoyl)-D-glucosamine + (3R)-3-Hydroxytetradecanoyl-[acyl-carrier protein] <=> UDP-2,3-bis(3-hydroxytetradecanoyl)glucosamine + Acyl-carrier protein (R04550, EC 2.3.1.191). Catalysed by UDP-3-O-[3-hydroxymyristoyl] glucosamine N-acyltransferase: A4V02_08450.
Step 4: UDP-2,3-bis(3-hydroxytetradecanoyl)glucosamine <=> Lipid X. UDP-2,3-bis(3-hydroxytetradecanoyl)glucosamine + H2O <=> UMP + Lipid X (R04549, EC 3.6.1.54). Catalysed by UDP-2,3-diacylglucosamine hydrolase: A4V02_09720.
Step 5: UDP-2,3-bis(3-hydroxytetradecanoyl)glucosamine + Lipid X <=> Lipid A disaccharide. UDP-2,3-bis(3-hydroxytetradecanoyl)glucosamine + Lipid X <=> UDP + Lipid A disaccharide (R04606, EC 2.4.1.182). Catalysed by lipid-A-disaccharide synthase: A4V02_10575.
Step 6: Lipid A disaccharide <=> 2,3,2'3'-Tetrakis(3-hydroxytetradecanoyl)-D-glucosaminyl-1,6-beta-D-glucosamine 1,4'-bisphosphate. ATP + Lipid A disaccharide <=> ADP + 2,3,2'3'-Tetrakis(3-hydroxytetradecanoyl)-D-glucosaminyl-1,6-beta-D-glucosamine 1,4'-bisphosphate (R04657, EC 2.7.1.130). Catalysed by tetraacyldisaccharide 4'-kinase: A4V02_09265.
Step 7: 2,3,2'3'-Tetrakis(3-hydroxytetradecanoyl)-D-glucosaminyl-1,6-beta-D-glucosamine 1,4'-bisphosphate <=> 3-Deoxy-D-manno-octulosonyl-lipid IV(A). 2,3,2'3'-Tetrakis(3-hydroxytetradecanoyl)-D-glucosaminyl-1,6-beta-D-glucosamine 1,4'-bisphosphate + CMP-3-deoxy-D-manno-octulosonate <=> 3-Deoxy-D-manno-octulosonyl-lipid IV(A) + CMP (R04658, EC 2.4.99.12). Catalysed by 3-deoxy-D-manno-octulosonic-acid transferase: A4V02_12660.
Step 8: 3-Deoxy-D-manno-octulosonyl-lipid IV(A) <=> KDO2-lipid IVA. 3-Deoxy-D-manno-octulosonyl-lipid IV(A) + CMP-3-deoxy-D-manno-octulosonate <=> KDO2-lipid IVA + CMP (R05074, EC 2.4.99.13). Catalysed by 3-deoxy-D-manno-octulosonic-acid transferase: A4V02_12660.
Step 9: KDO2-lipid IVA <=> Lauroyl-KDO2-lipid IV(A). Dodecanoyl-[acyl-carrier protein] + KDO2-lipid IVA <=> Lauroyl-KDO2-lipid IV(A) + Acyl-carrier protein (R05146, EC 2.3.1.241). Catalysed by Kdo2-lipid IVA lauroyltransferase/acyltransferase: A4V02_06765.
Step 10: Lauroyl-KDO2-lipid IV(A) <=> KDO2-lipid A. Reaction R05075. No gene is listed for this step.

Deoxyribonucleotide biosynthesis, ADP/GDP/CDP/UDP => dATP/dGTP/dCTP/dUTP (module M00053, partly present):
Step 1: ADP <=> dADP. dADP + Thioredoxin disulfide + H2O <=> Thioredoxin + ADP (R02017, EC 1.17.4.1). Catalysed by ribonucleoside-diphosphate reductase alpha chain: A4V02_06615.
Step 2: dADP <=> dATP. ATP + dADP <=> ADP + dATP (R01137, EC 2.7.4.6). Catalysed by nucleoside-diphosphate kinase: A4V02_10245.
Step 3: New starting compound: GDP <=> dGDP. dGDP + Thioredoxin disulfide + H2O <=> GDP + Thioredoxin (R02019, EC 1.17.4.1). Catalysed by ribonucleoside-diphosphate reductase alpha chain: A4V02_06615.
Step 4: dGDP <=> dGTP. ATP + dGDP <=> ADP + dGTP (R01857, EC 2.7.4.6). Catalysed by nucleoside-diphosphate kinase: A4V02_10245.
Step 5: New starting compound: CDP <=> dCDP. dCDP + Thioredoxin disulfide + H2O <=> Thioredoxin + CDP (R02024, EC 1.17.4.1). Catalysed by ribonucleoside-diphosphate reductase alpha chain: A4V02_06615.
Step 6: dCDP <=> dCTP. ATP + dCDP <=> ADP + dCTP (R02326, EC 2.7.4.6). Catalysed by nucleoside-diphosphate kinase: A4V02_10245.
Step 7: New starting compound: UDP <=> dUDP. dUDP + Thioredoxin disulfide + H2O <=> Thioredoxin + UDP (R02018, EC 1.17.4.1). Catalysed by ribonucleoside-diphosphate reductase alpha chain: A4V02_06615.
Step 8: dUDP <=> dUTP. ATP + dUDP <=> ADP + dUTP (R02331, EC 2.7.4.6). Catalysed by nucleoside-diphosphate kinase: A4V02_10245.

C5 isoprenoid biosynthesis, non-mevalonate pathway (module M00096, partly present):
Step 1: D-Glyceraldehyde 3-phosphate + Pyruvate <=> 1-Deoxy-D-xylulose 5-phosphate. Pyruvate + D-Glyceraldehyde 3-phosphate <=> 1-Deoxy-D-xylulose 5-phosphate + CO2 (R05636, EC 2.2.1.7). Catalysed by 1-deoxy-D-xylulose-5-phosphate synthase: A4V02_05055.
Step 2: 1-Deoxy-D-xylulose 5-phosphate <=> 2-C-Methyl-D-erythritol 4-phosphate. 2-C-Methyl-D-erythritol 4-phosphate + NADP+ <=> 1-Deoxy-D-xylulose 5-phosphate + NADPH + H+ (R05688, EC 1.1.1.267). Catalysed by 1-deoxy-D-xylulose-5-phosphate reductoisomerase: A4V02_00665.
Step 3: 2-C-Methyl-D-erythritol 4-phosphate <=> 4-(Cytidine 5'-diphospho)-2-C-methyl-D-erythritol. 2-C-Methyl-D-erythritol 4-phosphate + CTP <=> 4-(Cytidine 5'-diphospho)-2-C-methyl-D-erythritol + Diphosphate (R05633, EC 2.7.7.60). Catalysed by 2-C-methyl-D-erythritol 4-phosphate cytidylyltransferase: A4V02_10260.
Step 4: 4-(Cytidine 5'-diphospho)-2-C-methyl-D-erythritol <=> 2-Phospho-4-(cytidine 5'-diphospho)-2-C-methyl-D-erythritol. 4-(Cytidine 5'-diphospho)-2-C-methyl-D-erythritol + ATP <=> 2-Phospho-4-(cytidine 5'-diphospho)-2-C-methyl-D-erythritol + ADP (R05634, EC 2.7.1.148). Catalysed by 4-diphosphocytidyl-2-C-methyl-D-erythritol kinase: A4V02_09245.
Step 5: 2-Phospho-4-(cytidine 5'-diphospho)-2-C-methyl-D-erythritol <=> 2-C-Methyl-D-erythritol 2,4-cyclodiphosphate. 2-Phospho-4-(cytidine 5'-diphospho)-2-C-methyl-D-erythritol <=> 2-C-Methyl-D-erythritol 2,4-cyclodiphosphate + CMP (R05637, EC 4.6.1.12). Catalysed by 2-C-methyl-D-erythritol 2,4-cyclodiphosphate synthase: A4V02_12475.
Step 6: 2-C-Methyl-D-erythritol 2,4-cyclodiphosphate <=> 1-Hydroxy-2-methyl-2-butenyl 4-diphosphate. 2-C-Methyl-D-erythritol 2,4-cyclodiphosphate + 2 Reduced ferredoxin <=> 1-Hydroxy-2-methyl-2-butenyl 4-diphosphate + H2O + 2 Oxidized ferredoxin (R08689, EC 1.17.7.1). Catalysed by (E)-4-hydroxy-3-methylbut-2-enyl-diphosphate synthase: A4V02_08395. Alternatively: 1-Hydroxy-2-methyl-2-butenyl 4-diphosphate + H2O + Oxidized flavodoxin <=> 2-C-Methyl-D-erythritol 2,4-cyclodiphosphate + Reduced flavodoxin (R10859, EC 1.17.7.3). Catalysed by (E)-4-hydroxy-3-methylbut-2-enyl-diphosphate synthase: A4V02_08395.
